EMBL GEMs Rhodobacter sphaeroides ATCC 17025: Valine, leucine, and isoleucine metabolism
Organism: Rhodobacter sphaeroides ATCC 17025
16 reactions and 17 genes.
The model file names no subsystems; reactions are grouped by the subsystem or pathway that their identifiers have in BiGG, VMH, KEGG or MetaCyc, so a group may be only a fragment of its pathway.

- H+ + 2 Pyruvate => (S)-2-Acetolactate + CO2 in the cytosol. Acetolactate synthase (EC 2.2.1.6), encoded by WP_044247860.1 or (WP_011908210.1 and WP_085996556.1).
- (R)-2,3-Dihydroxy-3-methylbutanoate + NADP+ <=> (S)-2-Acetolactate + H+ + NADPH in the cytosol. Ketol-acid reductoisomerase (2,3-dihydroxy-3-methylbutanoate) (EC 1.1.1.86), encoded by WP_011907706.1.
- (R)-2,3-Dihydroxy-3-methylbutanoate => 3-Methyl-2-oxobutanoate + H2O in the cytosol. Dihydroxy-acid dehydratase (2,3-dihydroxy-3-methylbutanoate) (EC 4.2.1.9), encoded by WP_011908492.1 or WP_011910801.1.
- 3-Methyl-2-oxobutanoate + Acetyl-CoA + H2O => 3-Carboxy-3-hydroxy-4-methylpentanoate + CoA + H+ in the cytosol. 2-isopropylmalate synthase (EC 2.3.3.13), encoded by WP_011908620.1 or WP_085996576.1.
- 2-Isopropylmaleate + H2O <=> 3-Carboxy-3-hydroxy-4-methylpentanoate in the cytosol. 2-isopropylmalate hydratase (EC 4.2.1.33), encoded by WP_011907226.1 or (WP_011907226.1 and WP_011907227.1).
- 2-Oxoglutarate + L-Valine <=> 3-Methyl-2-oxobutanoate + L-Glutamate in the cytosol. Valine transaminase (EC 2.6.1.6), encoded by WP_011909238.1 or WP_011909601.1 or WP_011909734.1.
- 2-Oxoglutarate + L-Isoleucine <=> (S)-3-Methyl-2-oxopentanoate + L-Glutamate in the cytosol. Isoleucine transaminase (EC 2.6.1.42), encoded by WP_011909238.1 or WP_011909734.1.
- 2-Oxoglutarate + L-Leucine <=> 4-Methyl-2-oxopentanoate + L-Glutamate in the cytosol. Leucine transaminase (EC 2.6.1.67), encoded by WP_011909601.1.
- 4-Methyl-2-oxopentanoate + L-Glutamate => 2-Oxoglutarate + L-Leucine in the cytosol. Leucine transaminase (irreversible) (EC 2.6.1.67), encoded by WP_011909238.1 or WP_011909734.1.
- 3-Carboxy-2-hydroxy-4-methylpentanoate + NAD+ => 3-Carboxy-4-methyl-2-oxopentanoate + H+ + NADH in the cytosol. 3-isopropylmalate dehydrogenase (EC 1.1.1.85), encoded by WP_011907229.1.
- 3-Carboxy-4-methyl-2-oxopentanoate + H+ => 4-Methyl-2-oxopentanoate + CO2 in the cytosol. 2-Oxo-4-methyl-3-carboxypentanoate decarboxylation (EC 1.1.1.85), spontaneous (no gene).
- 3-Carboxy-2-hydroxy-4-methylpentanoate <=> 2-Isopropylmaleate + H2O in the cytosol. 3-isopropylmalate dehydratase (EC 4.2.1.33), encoded by WP_011907226.1 or (WP_011907226.1 and WP_011907227.1).
- L-Threonine => 2-Oxobutanoate + Ammonium in the cytosol. L-threonine deaminase (EC 4.3.1.19), encoded by WP_011909205.1 or WP_011909597.1 or WP_044249418.1.
- 2-Oxobutanoate + H+ + Pyruvate => (S)-2-Aceto-2-hydroxybutanoate + CO2 in the cytosol. 2-aceto-2-hydroxybutanoate synthase (EC 2.2.1.6), encoded by WP_011908210.1 and WP_085996556.1.
- (S)-2-Aceto-2-hydroxybutanoate + H+ + NADPH <=> (R)-2,3-Dihydroxy-3-methylpentanoate + NADP+ in the cytosol. Ketol-acid reductoisomerase (2-Acetolactate) (EC 1.1.1.86), encoded by WP_011907706.1.
- (R)-2,3-Dihydroxy-3-methylpentanoate => (S)-3-Methyl-2-oxopentanoate + H2O in the cytosol. Dihydroxy-acid dehydratase (2,3-dihydroxy-3-methylpentanoate) (EC 4.2.1.9), encoded by WP_011908492.1 or WP_011910801.1.